One subsystem of 2702.528 (emmamglass/bacterialvaginosis_interactions), a genome-scale metabolic model of Gardnerella vaginalis: 6 reactions and 6 genes.
The model file names no subsystems; reactions are grouped by the subsystem or pathway that their identifiers have in BiGG, VMH, KEGG or MetaCyc, so a group may be only a fragment of its pathway.
Gene identifiers with a prefix, such as lrt:LRI_1651, appear to be sequence matches in KEGG and can belong to other species.

1. R06099, EC 3.2.1.23
   LacCer + H2O ⇌ alpha-D-Galactose + Glucocerebroside  (cytosol)
   Genes: lrt:LRI_1651 or lru:HMPREF0538_21494 or tsc:TSC_c19250 or lrs:PX52LOC_03356

2. Sulfatide sulfohydrolase, EC 3.1.6.1, 3.1.6.8
   Sulfatide + H2O ⇌ Cerebroside + Sulfate + H+  (cytosol)
   Genes: vir:X953_15095

3. Digalactosylceramide galactohydrolase, EC 3.2.1.22
   Digalactosylceramide + H2O ⇌ beta D-Galactose + Cerebroside  (cytosol)
   Genes: lor:AYI71_00880

4. Palmitoyl-CoA:L-serine C-palmitoyltransferase (decarboxylating), EC 2.3.1.50
   L-Serine + H+ + Palmitoyl-CoA ⇌ 3-Dehydrosphinganine + CoA + CO2  (cytosol)

5. Sphinganine:NADP+ 3-oxidoreductase, EC 1.1.1.102
   Sphinganine + NADP ⇌ NADPH + H+ + 3-Dehydrosphinganine  (cytosol)

6. ATP:sphinganine 1-phosphotransferase, EC 2.7.1.91
   Sphinganine + ATP ⇌ ADP + H+ + Sphinganine 1-phosphate  (cytosol)

Subsystem: Sphingolipid metabolism